Naphthalene degradation in Staphylococcus aureus subsp aureus Btn1260
Subsystem of AGORA2 Staphylococcus aureus subsp aureus Btn1260, a genome-scale metabolic model of Staphylococcus aureus subsp aureus Btn1260, version 2.01. It holds 3 reactions and 1 gene.

1. salicylate,NADH:oxygen oxidoreductase, EC 1.14.13.1
   4-Hydroxymethylsalicylate + 2 H+ + NADH + O2 → 4-Hydroxymethylcatechol + CO2 + H2O + NAD+  (cytosol)
   Genes: SDAG_RS15580

2. salicylate,NADH:oxygen oxidoreductase, EC 1.14.13.1
   2 H+ + m-Cresotic acid + NADH + O2 → 4-Methylcatechol + CO2 + H2O + NAD+  (cytosol)
   Genes: SDAG_RS15580

3. salicylate,NADH:oxygen oxidoreductase, EC 1.14.13.1
   3-Methylsalicylate + 2 H+ + NADH + O2 → 3-Methylcatechol + CO2 + H2O + NAD+  (cytosol)
   Genes: SDAG_RS15580